m9-EX_gal_e10.0-EX_thm_e20.0Context_Model (extrevaro/e-merlin): Nucleotide Salvage Pathway
Organism: Escherichia coli str. K-12 substr. MG1655
76 reactions and 44 genes.
The model file names no subsystems; reactions are grouped by the subsystem or pathway that their identifiers have in BiGG, VMH, KEGG or MetaCyc, so a group may be only a fragment of its pathway.

1. 2',3'-cyclic-nucleotide phosphodiesterase (UMP) (periplasm), EC 3.1.4.16
   2',3'-Cyclic UMP + H2O -> 3 UMP C9H11N2O9P + H+  (periplasm)
   Genes: cpdB

2. 3'-nucleotidase (UMP) (periplasm), EC 3.1.3.6
   3 UMP C9H11N2O9P + H2O -> Phosphate + Uridine  (periplasm)
   Genes: cpdB

3. 2',3'-cyclic-nucleotide phosphodiesterase (CMP) (periplasm), EC 3.1.4.16
   2',3'-Cyclic CMP + H2O -> 3 CMP C9H12N3O8P + H+  (periplasm)
   Genes: cpdB

4. 3'-nucleotidase (CMP) (periplasm), EC 3.1.3.6
   3 CMP C9H12N3O8P + H2O -> Cytidine + Phosphate  (periplasm)
   Genes: cpdB

5. 2',3'-cyclic-nucleotide phosphodiesterase (AMP) (periplasm), EC 3.1.4.16
   2',3'-Cyclic AMP + H2O -> 3 AMP C10H12N5O7P + H+  (periplasm)
   Genes: cpdB

6. 3'-nucleotidase (AMP) (periplasm), EC 3.1.3.6
   3 AMP C10H12N5O7P + H2O -> Adenosine + Phosphate  (periplasm)
   Genes: cpdB

7. 2',3'-cyclic-nucleotide phosphodiesterase (GMP) (periplasm), EC 3.1.4.16
   2',3'-Cyclic GMP + H2O -> Guanosine 3 phosphate C10H12N5O8P + H+  (periplasm)
   Genes: cpdB

8. 3'-nucleotidase (GMP) (periplasm), EC 3.1.3.6
   Guanosine 3 phosphate C10H12N5O8P + H2O -> Guanosine + Phosphate  (periplasm)
   Genes: cpdB

9. Adenosine deaminase, EC 3.5.4.4
   Adenosine + H2O + H+ -> Inosine + Ammonium  (cytosol)
   Genes: add

10. Inosine hydrolase, EC 3.2.2.1, 3.2.2.2, 3.2.2.8
   H2O + Inosine -> Hypoxanthine + D-Ribose  (cytosol)
   Genes: rihC

11. Hypoxanthine dehydrogenase, EC 1.17.1.4
   H2O + Hypoxanthine + NAD+ -> H+ + NADH + Xanthine  (cytosol)
   Genes: xdhA and xdhB and xdhC

12. Purine-nucleoside phosphorylase (Xanthosine), EC 2.4.2.-, 2.4.2.1
   Phosphate + Xanthosine <-> Alpha-D-Ribose 1-phosphate + Xanthine  (cytosol)
   Genes: xapA

13. Pyrimidine-nucleoside phosphorylase (uracil), EC 2.4.2.2, 2.4.2.3
   Phosphate + Uridine <-> Alpha-D-Ribose 1-phosphate + Uracil  (cytosol)
   Genes: udp

14. Purine-nucleoside phosphorylase (Adenosine), EC 2.4.2.1
   Adenosine + Phosphate <-> Adenine + Alpha-D-Ribose 1-phosphate  (cytosol)
   Genes: deoD

15. Adenine deaminase, EC 3.5.4.2
   Adenine + H2O + H+ -> Hypoxanthine + Ammonium  (cytosol)
   Genes: adeD

16. Purine-nucleoside phosphorylase (Inosine), EC 2.4.2.1, 2.4.2.15
   Inosine + Phosphate <-> Hypoxanthine + Alpha-D-Ribose 1-phosphate  (cytosol)
   Genes: xapA or deoD

17. Purine-nucleoside phosphorylase (Deoxyinosine), EC 2.4.2.1, 2.4.2.4
   Deoxyinosine + Phosphate <-> 2-Deoxy-D-ribose 1-phosphate + Hypoxanthine  (cytosol)
   Genes: xapA or deoD

18. Deoxyuridine phosphorylase, EC 2.4.2.1, 2.4.2.2, 2.4.2.3
   Deoxyuridine + Phosphate <-> 2-Deoxy-D-ribose 1-phosphate + Uracil  (cytosol)
   Genes: deoA or deoD

19. Purine-nucleoside phosphorylase (Deoxyguanosine), EC 2.4.2.1, 2.4.2.4
   Deoxyguanosine + Phosphate <-> 2-Deoxy-D-ribose 1-phosphate + Guanine  (cytosol)
   Genes: xapA or deoD

20. Thymidine phosphorylase, EC 2.4.2.2, 2.4.2.4
   Phosphate + Thymidine C10H14N2O5 <-> 2-Deoxy-D-ribose 1-phosphate + Thymine C5H6N2O2  (cytosol)
   Genes: deoA

21. Purine-nucleoside phosphorylase (Guanosine), EC 2.4.2.1, 2.4.2.15
   Guanosine + Phosphate <-> Guanine + Alpha-D-Ribose 1-phosphate  (cytosol)
   Genes: xapA or deoD

22. Dihydrouracil dehydrogenase (NAD), EC 1.3.1.1
   5,6-dihydrouracil + NAD+ <-> H+ + NADH + Uracil  (cytosol)
   Genes: preT and preA

23. Adenine phosphoribosyltransferase, EC 2.4.2.7, 2.4.2.8
   Adenine + 5-Phospho-alpha-D-ribose 1-diphosphate -> AMP C10H12N5O7P + Diphosphate  (cytosol)
   Genes: apt

24. Xanthine dehydrogenase, EC 1.17.1.4
   H2O + NAD+ + Xanthine -> H+ + NADH + Urate C5H4N4O3  (cytosol)
   Genes: xdhA and xdhB and xdhC

25. Xanthine phosphoribosyltransferase, EC 2.4.2.22, 2.4.2.8
   5-Phospho-alpha-D-ribose 1-diphosphate + Xanthine -> Diphosphate + Xanthosine 5'-phosphate  (cytosol)
   Genes: gpt

26. Adenylate kinase, EC 2.7.4.3
   AMP C10H12N5O7P + ATP C10H12N5O13P3 <-> 2 ADP C10H12N5O10P2  (cytosol)
   Genes: adk

27. Adenosine kinase, EC 2.7.1.20, 2.7.1.74
   Adenosine + ATP C10H12N5O13P3 -> ADP C10H12N5O10P2 + AMP C10H12N5O7P + H+  (cytosol)
   Genes: adk

28. Cytidine deaminase, EC 3.5.4.5
   Cytidine + H2O + H+ -> Ammonium + Uridine  (cytosol)
   Genes: cdd

29. Uridine kinase (GTP:Uridine), EC 2.7.1.48
   GTP C10H12N5O14P3 + Uridine -> GDP C10H12N5O11P2 + H+ + UMP C9H11N2O9P  (cytosol)
   Genes: udk

30. UMP kinase, EC 2.7.4.14, 2.7.4.22, 2.7.4.4
   ATP C10H12N5O13P3 + UMP C9H11N2O9P <-> ADP C10H12N5O10P2 + UDP C9H11N2O12P2  (cytosol)
   Genes: pyrH or cmk

31. Nucleoside-diphosphate kinase (ATP:UDP), EC 2.7.4.6
   ATP C10H12N5O13P3 + UDP C9H11N2O12P2 <-> ADP C10H12N5O10P2 + UTP C9H11N2O15P3  (cytosol)
   Genes: adk or ndk

32. Cytidine kinase (GTP), EC 2.7.1.213, 2.7.1.48
   Cytidine + GTP C10H12N5O14P3 -> CMP C9H12N3O8P + GDP C10H12N5O11P2 + H+  (cytosol)
   Genes: udk

33. Cytidylate kinase (CMP), EC 2.7.4.14, 2.7.4.25
   ATP C10H12N5O13P3 + CMP C9H12N3O8P <-> ADP C10H12N5O10P2 + CDP C9H12N3O11P2  (cytosol)
   Genes: cmk

34. Nucleoside-diphosphate kinase (ATP:CDP), EC 2.7.4.6
   ATP C10H12N5O13P3 + CDP C9H12N3O11P2 <-> ADP C10H12N5O10P2 + CTP C9H12N3O14P3  (cytosol)
   Genes: adk or ndk

35. Nucleoside-triphosphatase (CTP), EC 3.6.1.15, 3.6.1.5
   CTP C9H12N3O14P3 + H2O -> CDP C9H12N3O11P2 + H+ + Phosphate  (cytosol)
   Genes: rsgA

36. Ribonucleoside-triphosphate reductase (CTP) (flavodoxin)
   CTP C9H12N3O14P3 + 2 Flavodoxin reduced + 2 H+ -> DCTP C9H12N3O13P3 + 2 Flavodoxin semi oxidized + H2O  (cytosol)
   Genes: (fldA and nrdD) or (fldB and nrdD) or (fldA and fpr and nrdG and nrdD) or (fldB and fpr and nrdG and nrdD)

37. DCTP deaminase, EC 3.5.4.13
   DCTP C9H12N3O13P3 + H2O + H+ -> DUTP C9H11N2O14P3 + Ammonium  (cytosol)
   Genes: dcd

38. Nucleoside-diphosphate kinase (ATP:dCDP), EC 2.7.4.6
   ATP C10H12N5O13P3 + DCDP C9H12N3O10P2 <-> ADP C10H12N5O10P2 + DCTP C9H12N3O13P3  (cytosol)
   Genes: adk or ndk

39. Cytidylate kinase (dCMP), EC 2.7.4.13, 2.7.4.14, 2.7.4.25
   ATP C10H12N5O13P3 + DCMP C9H12N3O7P <-> ADP C10H12N5O10P2 + DCDP C9H12N3O10P2  (cytosol)
   Genes: cmk

40. Deoxyadenosine deaminase, EC 3.5.4.4
   Deoxyadenosine + H2O + H+ -> Deoxyinosine + Ammonium  (cytosol)
   Genes: add

41. Nicotinate-nucleotide adenylyltransferase, EC 2.7.7.1, 2.7.7.18
   ATP C10H12N5O13P3 + H+ + Nicotinate D-ribonucleotide <-> Deamino-NAD+ + Diphosphate  (cytosol)
   Genes: nadD

42. Nucleoside-diphosphate kinase (ATP:GDP), EC 2.7.4.6
   ATP C10H12N5O13P3 + GDP C10H12N5O11P2 <-> ADP C10H12N5O10P2 + GTP C10H12N5O14P3  (cytosol)
   Genes: adk or ndk

43. 5'-nucleotidase (XMP), EC 3.1.3.5
   H2O + Xanthosine 5'-phosphate -> Phosphate + Xanthosine  (periplasm)
   Genes: ushA or aphA

44. 5'-nucleotidase (IMP), EC 3.1.3.5, 3.1.3.99
   H2O + IMP C10H11N4O8P -> Inosine + Phosphate  (cytosol)
   Genes: umpG

45. 5'-nucleotidase (IMP), EC 3.1.3.5, 3.1.3.99
   H2O + IMP C10H11N4O8P -> Inosine + Phosphate  (periplasm)
   Genes: ushA or aphA

46. 5'-nucleotidase (dIMP) (periplasm)
   DIMP C10H12N4O7P + H2O -> Deoxyinosine + Phosphate  (periplasm)
   Genes: ushA or aphA

47. 5'-nucleotidase (dUMP), EC 3.1.3.5, 3.1.3.89
   DUMP C9H11N2O8P + H2O -> Deoxyuridine + Phosphate  (periplasm)
   Genes: ushA or aphA

48. 5'-nucleotidase (UMP), EC 3.1.3.5
   H2O + UMP C9H11N2O9P -> Phosphate + Uridine  (periplasm)
   Genes: ushA or aphA

49. 5'-nucleotidase (dCMP), EC 3.1.3.5, 3.1.3.89
   DCMP C9H12N3O7P + H2O -> Deoxycytidine + Phosphate  (cytosol)
   Genes: yfbR or umpG

50. Deoxycytidine deaminase, EC 3.5.4.5
   Deoxycytidine + H2O + H+ -> Deoxyuridine + Ammonium  (cytosol)
   Genes: cdd

51. Deoxyuridine kinase (ATP:Deoxyuridine), EC 2.7.1.145, 2.7.1.21
   ATP C10H12N5O13P3 + Deoxyuridine -> ADP C10H12N5O10P2 + DUMP C9H11N2O8P + H+  (cytosol)
   Genes: tdk

52. Thymidylate synthase, EC 2.1.1.45
   DUMP C9H11N2O8P + 5,10-Methylenetetrahydrofolate -> 7,8-Dihydrofolate + DTMP C10H13N2O8P  (cytosol)
   Genes: thyA

53. DTMP kinase, EC 2.7.4.12, 2.7.4.13, 2.7.4.9
   ATP C10H12N5O13P3 + DTMP C10H13N2O8P <-> ADP C10H12N5O10P2 + DTDP C10H13N2O11P2  (cytosol)
   Genes: tmk

54. Nucleoside-diphosphate kinase (ATP:dTDP), EC 2.7.4.6
   ATP C10H12N5O13P3 + DTDP C10H13N2O11P2 <-> ADP C10H12N5O10P2 + DTTP C10H13N2O14P3  (cytosol)
   Genes: adk or ndk

55. 5'-nucleotidase (dCMP), EC 3.1.3.5, 3.1.3.89
   DCMP C9H12N3O7P + H2O -> Deoxycytidine + Phosphate  (periplasm)
   Genes: ushA or aphA

56. 5'-nucleotidase (CMP), EC 3.1.3.5, 3.1.3.91
   CMP C9H12N3O8P + H2O -> Cytidine + Phosphate  (periplasm)
   Genes: ushA or aphA

57. 5'-nucleotidase (GMP), EC 3.1.3.5
   GMP C10H12N5O8P + H2O -> Guanosine + Phosphate  (periplasm)
   Genes: ushA or aphA

58. Nucleoside-triphosphatase (ITP), EC 3.6.1, 3.6.1.5
   H2O + ITP C10H11N4O14P3 -> H+ + IDP C10H11N4O11P2 + Phosphate  (cytosol)
   Genes: rsgA or yjjX

59. 5'-nucleotidase (dTMP), EC 3.1.3.35, 3.1.3.5, 3.1.3.89
   DTMP C10H13N2O8P + H2O -> Phosphate + Thymidine C10H14N2O5  (periplasm)
   Genes: ushA or aphA

60. 5'-nucleotidase (dAMP), EC 3.1.3.5, 3.1.3.89
   DAMP C10H12N5O6P + H2O -> Deoxyadenosine + Phosphate  (periplasm)
   Genes: ushA or aphA

61. Nucleoside-triphosphatase (GTP), EC 3.6.1.15, 3.6.1.5, 3.6.5.1
   GTP C10H12N5O14P3 + H2O -> GDP C10H12N5O11P2 + H+ + Phosphate  (cytosol)
   Genes: rsgA

62. Nucleoside-triphosphatase (GTP) (periplasm), EC 3.6.1.15, 3.6.1.5, 3.6.5.1
   GTP C10H12N5O14P3 + H2O -> GDP C10H12N5O11P2 + H+ + Phosphate  (periplasm)
   Genes: appA

63. 5'-nucleotidase (AMP), EC 3.1.3.5
   AMP C10H12N5O7P + H2O -> Adenosine + Phosphate  (periplasm)
   Genes: ushA or aphA

64. 5'-nucleotidase (dGMP), EC 3.1.3.5, 3.1.3.89
   DGMP C10H12N5O7P + H2O -> Deoxyguanosine + Phosphate  (periplasm)
   Genes: ushA or aphA

65. Nucleoside triphosphate tripolyhydrolase
   GTP C10H12N5O14P3 + H2O -> Guanosine + Inorganic triphosphate  (cytosol)
   Genes: dgt

66. 3',5'-cyclic-nucleotide phosphodiesterase, EC 3.1.4.17, 3.1.4.53
   CAMP C10H11N5O6P + H2O -> AMP C10H12N5O7P + H+  (cytosol)
   Genes: dosP

67. 3',5'-cyclic-nucleotide phosphodiesterase, EC 3.1.4.17, 3.1.4.35
   3',5'-Cyclic GMP + H2O -> GMP C10H12N5O8P + H+  (cytosol)
   Genes: dosP

68. Guanylate kinase (GMP:ATP), EC 2.7.4.8
   ATP C10H12N5O13P3 + GMP C10H12N5O8P <-> ADP C10H12N5O10P2 + GDP C10H12N5O11P2  (cytosol)
   Genes: gmk

69. Thymidine kinase (ATP:thymidine), EC 2.7.1.145, 2.7.1.21
   ATP C10H12N5O13P3 + Thymidine C10H14N2O5 -> ADP C10H12N5O10P2 + DTMP C10H13N2O8P + H+  (cytosol)
   Genes: tdk

70. Xanthosine hydrolase, EC 3.2.2.1
   H2O + Xanthosine -> D-Ribose + Xanthine  (cytosol)
   Genes: rihC

71. Peroxyureidoacrylate hydrolase, EC 3.5.1.110
   H2O + Ureidoacrylate peracid -> Carbamate + H+ + Peroxyaminoacrylate  (cytosol)
   Genes: rutB

72. Peroxyaminoacrylate reductase
   NADH + Peroxyaminoacrylate -> 3-Aminoacrylate + H2O + NAD+  (cytosol)
   Genes: rutC

73. 3-aminoacrylate hydrolase, EC 3.5.1.-
   3-Aminoacrylate + H2O + H+ -> Malonate semialdehyde + Ammonium  (cytosol)
   Genes: rutD

74. Ribonucleoside-triphosphate reductase (ATP) (flavodoxin)
   ATP C10H12N5O13P3 + 2 Flavodoxin reduced + 2 H+ -> DATP C10H12N5O12P3 + 2 Flavodoxin semi oxidized + H2O  (cytosol)
   Genes: (fldA and nrdD) or (fldB and nrdD) or (fldA and fpr and nrdG and nrdD) or (fldB and fpr and nrdG and nrdD)

75. Ribonucleoside-triphosphate reductase (GTP) (flavodoxin)
   2 Flavodoxin reduced + GTP C10H12N5O14P3 + 2 H+ -> DGTP C10H12N5O13P3 + 2 Flavodoxin semi oxidized + H2O  (cytosol)
   Genes: (fldA and nrdD) or (fldB and nrdD) or (fldA and fpr and nrdG and nrdD) or (fldB and fpr and nrdG and nrdD)

76. Nucleoside triphosphate tripolyhydrolase, EC 3.1.5.1
   DGTP C10H12N5O13P3 + H2O -> Deoxyguanosine + Inorganic triphosphate  (cytosol)
   Genes: dgt